One subsystem of output_orthofinder_from_HS (PaulineGHG/aucomana), a genome-scale metabolic model of an organism or community that the file does not name: 5 reactions and 3 genes.

reaction | equation | compartment | EC | gene rule | PMID
pyridoxal kinase | ATP + pyridoxine -> H+ + ADP + pyridoxine 5'-phosphate | cytosol | - | (ECIAI1_2476) or (ECIAI1_1688) | -
pyridoxamine 5'-phosphate oxidase | dioxygen + pyridoxine 5'-phosphate -> hydrogen peroxide + pyridoxal 5'-phosphate | cytosol | - | ECIAI1_1690 | -
pyridoxal kinase | ATP + pyridoxamine -> H+ + ADP + pyridoxamine 5'-phosphate | cytosol | - | (ECIAI1_2476) or (ECIAI1_1688) | -
pyridoxamine 5'-phosphate oxidase | dioxygen + H2O + pyridoxamine 5'-phosphate -> ammonium + hydrogen peroxide + pyridoxal 5'-phosphate | cytosol | - | ECIAI1_1690 | -
pyridoxal kinase | pyridoxal + ATP -> H+ + ADP + pyridoxal 5'-phosphate | cytosol | - | (ECIAI1_2476) or (ECIAI1_1688) | -

Genes: ECIAI1_1690, ECIAI1_2476, ECIAI1_1688

Subsystem: pyridoxal 5'-phosphate salvage I